One subsystem of AGORA2 Streptococcus agalactiae str Gottschalk 31825, a genome-scale metabolic model of Streptococcus agalactiae str Gottschalk 31825, version 2.01: 27 reactions and 22 genes.

reaction | equation | compartment | EC | gene rule | PMID
alcophosphamide:NAD+ oxidoreductase | Aldophosphamide + H+ + NADH <=> Alcophosphamide + NAD+ | cytosol | - | SAG0213_RS114635 or QOR44_RS07990 or SAG0213_RS114630 | -
2-carboxybenzaldehyde dehydrogenase | H2O + NAD+ + o-Formylbenzoic acid <=> 2 H+ + NADH + Phthalate | cytosol | - | SAG0213_RS111970 or WP_000542452.1 | -
Cyanohydrin benzaldehyde-lyase | Cyanohydrin <=> hydrogen cyanide + Ketone | cytosol | - | WP_000934330.1 | -
cis-3-Chloro-2-propene-1-ol:NAD+ oxidoreductase | cis-3-Chloro-2-propene-1-ol + NAD+ <=> cis-3-Chloroallyl aldehyde + H+ + NADH | cytosol | - | QOR44_RS07990 or SAG0213_RS114635 or SAG0213_RS114630 | -
Cyromazine hydrolase | Cyclopropylmelamine + H2O + H+ <=> N-Cyclopropylammeline + Ammonium | cytosol | - | SAG0213_RS117085 | -
N-Cyclopropylammeline Hydrolase | N-Cyclopropylammeline + H2O + H+ <=> N-Cyclopropylammelide + Ammonium | cytosol | - | SAG0213_RS117085 | -
N-Cyclopropylammelide Hydrolase | N-Cyclopropylammelide + H2O + H+ <=> Cyanuric acid + Cyclopropylamine | cytosol | - | SAG0213_RS117085 | -
Dichloromethane chloride-lyase (chloride-hydrolysing) | Dichloromethane + H2O <=> 2 Hydrochloric Acid + formaldehyde | cytosol | - | WP_000149079.1 or SAG0213_RS119345 | -
formaldehyde:NAD+ oxidoreductase (mycothiol-formylating) | formaldehyde + Mycothiol + NAD+ <=> H+ + NADH + S-Formylmycothiol | cytosol | - | WP_000542452.1 or SAG0213_RS111970 | -
5-deoxy-5-fluorocytidine aminohydrolase | 5-Deoxy-5-fluorocytidine + H2O + H+ <=> 5-Deoxy-5-fluorouridine + Ammonium | cytosol | - | SAG0213_RS114140 | -
N-Formimino-L-aspartate hydroxylase | N-Formimino-L-aspartate <=> H2O + Imidazolone acetate | cytosol | - | SAG0213_RS117525 | -
5-fluorouridine monophosphate:diphosphate phospho-alpha-D-ribosyl-transferase | 5-Fluorouracil + H+ + 5-Phospho-alpha-D-ribose 1-diphosphate <=> 5-Fluorouridine monophosphate + Diphosphate | cytosol | - | WP_000220683.1 or SAG0213_RS114490 | -
2-Hydroxy-cyclohexan-1-one amidohydrolase | epsilon-Caprolactam + H2O <=> 6-Aminohexanoate | cytosol | - | SAG0213_RS117525 | -
Trichloroethanol:NAD+ Oxidoreductase | Chloral Hydrate + H+ + NADH => Trichloroethanol + H2O + NAD+ | cytosol | 1.1.1.1 | SAG0213_RS114635 or QOR44_RS07990 or SAG0213_RS114630 | -
4-Hydroxymethylsalicylaldehyde: NAD+ Oxidoreductase | 2-Hydroxy-4-hydroxymethyl-benzaldehyde + H2O + NAD+ <=> 4-Hydroxymethylsalicylate + 2 H+ + NADH | cytosol | - | SAG0213_RS111970 or WP_000542452.1 | -
1-Hydroxy-2-naphthaldehyde: NAD+ Oxidoreductase | 1-Hydroxy-2-naphthaldehyde + H2O + NAD+ <=> 1-Hydroxy-2-naphthoate + 2 H+ + NADH | cytosol | - | SAG0213_RS111970 or WP_000542452.1 | -
4-hydroxy-5-phenyltetrahydro-1,3-oxazin-2-one:NAD+ oxidoreductase | 4-Hydroxy-5-phenyltetrahydro-1,3-oxazin-2-one + NAD+ <=> 5-Phenyl-1,3-oxazinane-2,4-dione + H+ + NADH | cytosol | - | QOR44_RS07990 or SAG0213_RS114635 or SAG0213_RS114630 | -
ATP:5-methyldeoxycytidine-5-phosphate phosphotransferase | ATP + Deoxy-5-methylcytidylate <=> 5-Methyldeoxycytidine diphosphate + ADP | cytosol | - | pyrH | -
3-Methylsalicylaldehyde: NAD+ Oxidoreductase | H2O + 2-Hydroxy-3-methylbenzaldehyde + NAD+ <=> 3-Methylsalicylate + 2 H+ + NADH | cytosol | - | WP_000542452.1 or SAG0213_RS111970 | -
1-Naphthaldehyde: NAD+ Oxidoreductase | 1-Naphthaldehyde + H2O + NAD+ <=> alpha-Naphthoic acid + 2 H+ + NADH | cytosol | - | SAG0213_RS111970 or WP_000542452.1 | -
2-Naphthaldehyde: NAD+ Oxidoreductase | 2-Naphthaldehyde + H2O + NAD+ <=> beta-Naphthoic acid + 2 H+ + NADH | cytosol | - | SAG0213_RS111970 or WP_000542452.1 | -
2-phenyl-1,3-propanediol monocarbamate:NAD+ oxidoreductase | 2-Phenyl-1,3-propanediol monocarbamate + NAD+ <=> 3-Carbamoyl-2-phenylpropionaldehyde + H+ + NADH | cytosol | - | SAG0213_RS114630 or QOR44_RS07990 or SAG0213_RS114635 | -
ATP:streptomycin 6-phosphotransferase | ATP + Streptomycin <=> ADP + Streptomycin 6-phosphate | cytosol | - | SAG0213_RS116495 or WP_000909526.1 | -
Triacetolactone lactonohydrolase | H2O + Triacetate lactone <=> Triacetate | cytosol | - | SAG0213_RS114565 | -
trans-3-Chloro-2-propene-1-ol:NAD+ oxidoreductase | NAD+ + trans-3-Chloro-2-propene-1-ol <=> H+ + NADH + trans-3-Chloroallyl aldehyde | cytosol | - | SAG0213_RS114630 or QOR44_RS07990 or SAG0213_RS114635 | -
6-thioinosine 5-monophosphate:NAD+ oxidoreductase | 6-Thioinosine 5-monophosphate + H2O + NAD+ <=> 6-Thioxanthine 5-monophosphate + H+ + NADH | cytosol | - | guaB | -
ATP:viomycin O-phosphotransferase | ATP + Viomycin <=> ADP + H+ + O-Phosphoviomycin | cytosol | - | SAG0213_RS118000 or WP_000744288.1 or WP_000177410.1 or WP_000833762.1 | -

Subsystem: Xenobiotics metabolism